gapfilled_cpd11461_c0 (C-CoMP-STC/GEM-mit1002): genome-scale metabolic model of an organism or community that the file does not name
File gapfilled_cpd11461_c0.xml in the GitHub repository C-CoMP-STC/GEM-mit1002.
kbase_compartment_data_c0: {'pH': 7, 'potential': 0, 'compartmentIndex': '0'}
kbase_compartment_data_e0: {'pH': 7, 'potential': 0, 'compartmentIndex': '0'}

The model has 2590 reactions, 1237 metabolites and 841 genes. Metabolites by compartment: cytosol 1175, extracellular 62.
The model file names no subsystems; reactions are grouped by the subsystem or pathway that their identifiers have in BiGG, VMH, KEGG or MetaCyc, so a group may be only a fragment of its pathway.

Subsystems (reactions, genes):
- Exchange and demand reactions: 1299, 0
- Reactions with no subsystem: 315, 235
- Purine metabolism: 79, 54
- Transport: 74, 88
- Pyrimidine metabolism: 71, 32
- Fatty acid biosynthesis: 35, 18
- Arginine and proline metabolism: 29, 31
- Alanine, aspartate and glutamate metabolism: 26, 28
- Glycine, serine and threonine metabolism: 25, 33
- Valine, leucine and isoleucine degradation: 23, 19
- Glycolysis / Gluconeogenesis: 23, 27
- Pentose phosphate pathway: 23, 14
- Phenylalanine, tyrosine and tryptophan biosynthesis: 20, 17
- Histidine metabolism: 18, 14
- Porphyrin and chlorophyll metabolism: 18, 18
- Folate biosynthesis: 17, 18
- Cysteine and methionine metabolism: 17, 20
- Pantothenate and CoA biosynthesis: 15, 12
- Pentose and glucuronate interconversions: 15, 9
- Fatty acid elongation: 15, 11
- Valine, leucine and isoleucine biosynthesis: 15, 10
- Galactose metabolism: 15, 6
- Fructose and mannose metabolism: 14, 5
- Glyoxylate and dicarboxylate metabolism: 14, 15
- Lipopolysaccharide biosynthesis: 13, 13
- Pyruvate metabolism: 13, 16
- Citrate cycle (TCA cycle): 12, 12
- Nicotinate and nicotinamide metabolism: 12, 15
- Fatty Acid Degradation: 12, 17
- Lysine biosynthesis: 12, 10
- Phenylalanine metabolism: 11, 16
- Propanoate metabolism: 11, 14
- Ubiquinone and other terpenoid-quinone biosynthesis: 11, 12
- Amino sugar and nucleotide sugar metabolism: 11, 9
- Terpenoid backbone biosynthesis: 10, 9
- Lysine degradation: 10, 2
- biotin biosynthesis I: 10, 7
- Starch and sucrose metabolism: 9, 7
- Riboflavin metabolism: 9, 6
- One carbon pool by folate: 9, 9
- Butanoate metabolism: 9, 7
- Vitamin B6 metabolism: 8, 8
- Benzoate degradation: 8, 6
- Peptidoglycan biosynthesis: 7, 6
- Methane metabolism: 7, 5
- Thiamine metabolism: 7, 4
- Biotin metabolism: 7, 5
- Glutathione metabolism: 6, 17
- Streptomycin biosynthesis: 6, 7
- Nitrogen metabolism: 6, 5
- molybdenum cofactor biosynthesis: 6, 5
- beta-Alanine metabolism: 5, 4
- Tryptophan metabolism: 5, 3
- Glycerophospholipid metabolism: 5, 3
- Glycerolipid metabolism: 5, 8
- Tyrosine metabolism: 4, 2
- Inositol phosphate metabolism: 3, 1
- Carbon fixation in photosynthetic organisms: 3, 3
- D-Alanine metabolism: 3, 3
- superpathway of chorismate metabolism: 3, 5
- Sulfur metabolism: 3, 7
- Synthesis and degradation of ketone bodies: 3, 4
- Naphthalene degradation: 3, 0
- 2-methylcitrate cycle II: 3, 0
- glycerol-3-phosphate to cytochrome bo oxidase electron transfer: 2, 1
- Taurine and hypotaurine metabolism: 2, 2
- Aminobenzoate degradation: 2, 4
- Carbon fixation pathways in prokaryotes: 2, 3
- Geraniol degradation: 2, 2
- D-Glutamine and D-glutamate metabolism: 2, 2
- adenosylcobalamin biosynthesis II (aerobic): 2, 2
- aerobic respiration I (cytochrome c): 2, 8
- long-chain fatty acid activation: 2, 7
- thiazole biosynthesis II (aerobic bacteria): 2, 2
- bis(guanylyl molybdenum cofactor) biosynthesis: 2, 1
- L-histidine degradation II: 2, 0
- catechol degradation to beta-ketoadipate: 2, 0
- Biosynthesis of siderophore group nonribosomal peptides: 1, 2
- superpathway of (Kdo)2-lipid A biosynthesis: 1, 1
- (aminomethyl)phosphonate degradation: 1, 1
- 2-deoxy-D-glucose 6-phosphate degradation: 1, 2
- sporopollenin precursors biosynthesis: 1, 1
- Cyanoamino acid metabolism: 1, 4
- L-lysine biosynthesis I: 1, 1
- glycerol degradation I: 1, 1
- superpathway of phospholipid biosynthesis I (bacteria): 1, 1
- 1,3-propanediol biosynthesis (engineered): 1, 1
- superoxide radicals degradation: 1, 2
- Aminoacyl-tRNA biosynthesis: 1, 1
- rubber biosynthesis: 1, 1
- glycerol degradation V: 1, 1
- formaldehyde oxidation II (glutathione-dependent): 1, 1
- heterolactic fermentation: 1, 1
- ATP biosynthesis: 1, 9
- superpathway of methylglyoxal degradation: 1, 3
- Biosynthesis of unsaturated fatty acids: 1, 1
- ophiobolin F biosynthesis: 1, 1
- enterobacterial common antigen biosynthesis: 1, 1
- phenylmercury acetate degradation: 1, 1
- L-valine degradation I: 1, 1
- Styrene degradation: 1, 1
- superpathway of histidine, purine, and pyrimidine biosynthesis: 1, 1
- 9-decynoate biosynthesis: 1, 1
- sedoheptulose bisphosphate bypass: 1, 1
- pentose phosphate pathway (oxidative branch) I: 1, 1
- beta-alanine biosynthesis II: 1, 1
- superpathway of fucose and rhamnose degradation: 1, 1
- thiamine diphosphate biosynthesis I (E. coli): 1, 1
- cytidylyl molybdenum cofactor biosynthesis: 1, 1
- prenylated FMNH2 biosynthesis: 1, 1
- biotin biosynthesis II: 1, 1
- thiazole biosynthesis I (facultative anaerobic bacteria): 1, 1
- guanylyl molybdenum cofactor biosynthesis: 1, 1
- pyruvate fermentation to acetate and lactate I: 1, 3
- methylerythritol phosphate pathway I: 1, 1
- lipoate biosynthesis and incorporation III (Bacillus): 1, 1
- glycogen degradation I: 1, 1
- L-lysine degradation VII: 1, 0
- Tropane, piperidine and pyridine alkaloid biosynthesis: 1, 0
- Toluene degradation: 1, 0
- pyrimidine deoxyribonucleosides degradation: 1, 0
- superpathway of L-arginine, putrescine, and 4-aminobutanoate degradation: 1, 0
- alginate degradation: 1, 0
- pyruvate fermentation to propanoate I: 1, 0
- superpathway of pentose and pentitol degradation: 1, 0
- mixed acid fermentation: 1, 0

Biomass reaction GramNegativeBiomass: 0.031 DNA + 0.563 Protein + 0.21 mRNA + 0.00280458 CoA + 0.00280458 ACP + 0.00280458 NAD + 0.00280458 NADP + 0.00280458 K+ + 0.00280458 Mg + 0.00280458 fe3 + 0.00280458 Ca2+ + 0.00280458 Cl- + 0.00280458 Co2+ + 0.00280458 Cu2+ + 0.00280458 FAD + 0.00280458 Fe2+ + 0.00280458 Mn2+ + 0.00280458 Sulfate + 0.00280458 Zn2+ + 0.00280458 Pyridoxal phosphate + 0.00280458 Riboflavin + 0.00280458 S-Adenosyl-L-methionine + 0.00280458 10-Formyltetrahydrofolate + 0.00280458 Tetrahydrofolate + 0.00280458 5-Methyltetrahydrofolate + 0.00280458 GSH + 0.00280458 Heme + 0.00280458 Siroheme + 0.00280458 Spermidine + 0.00280458 Putrescine + 0.00280458 TPP + 0.00280458 Ubiquinone-8 + 0.00280458 2-Demethylmenaquinone 8 + 0.00280458 Menaquinone 8 + 0.00280458 Calomide + 0.00280458 BIOT + 0.00280458 UDP-N-acetylglucosamine + 0.00280458 FMN + 0.0311018 Stearoylcardiolipin (B. subtilis) + 0.0311018 Phosphatidylglycerol dioctadecanoyl + 0.0311018 phosphatidylethanolamine dioctadecanoyl + 0.0250024 core oligosaccharide lipid A + 0.0250024 Bactoprenyl diphosphate + 0.0250024 Peptidoglycan polymer (n subunits) + 40 ATP + 40 H2O => 0.00280458 apo-ACP + 39.9972 Phosphate + 0.00280458 Dimethylbenzimidazole + 0.00280458 Cobinamide + 0.0250024 Peptidoglycan polymer (n-1 subunits) + 40 ADP + 40 H+ + Biomass